Burkholderia xenovorans LB400 SEED model (ModelSEED/ProjectNotebooks): Xylose utilization
Organism: Paraburkholderia xenovorans LB400
4 reactions and 4 genes.

reaction | equation | compartment | EC | gene rule | PMID
rxn01044: D-Xylose ketol-isomerase | Xylose <-> D-Lyxulose | cytosol | 5.3.1.5 | peg.793 | -
rxn01041: D-xylose:NAD+ 1-oxidoreductase | NAD + Xylose <-> NADH + H+ + D-Xylonolactone | cytosol | 1.1.1.175 | peg.4616 | -
rxn01751: D-Xylonolactone lactonohydrolase | H2O + D-Xylonolactone -> H+ + D-Xylonate | cytosol | 3.1.1.68 | peg.4617 | -
rxn01753: D-Xylonate hydro-lyase | D-Xylonate -> H2O + 2-Dehydro-3-deoxy-D-xylonate | cytosol | 4.2.1.82 | peg.4618 | -